manualGapfilling (sysbiolux/ISB705MetabolicNetworkModeling): Streptomycin biosynthesis
Organism: Arabidopsis thaliana
3 reactions and 4 genes.

- alpha-D-Glucose 6-phosphate_p → D-Glucose 1-phosphate in the unknownCompartment6. phosphoglucomutase, cytoplasmic, putative / glucose phosphomutase, putative, no gene assigned. GENE_LIST:
Gene Name:
Enzyme Name: phosphoglucomutase, cytoplasmic, putative / glucose phosphomutase, putative
EC: 5.4.2.5
- ATP_c + alpha-D-Glucose_c → ADP_c + alpha-D-Glucose 6-phosphate_c in the unknownCompartment3. hexokinase, putative, encoded by HXK3 or HXK2 or HXK1 or HKL3. GENE_LIST: AT1G47840 AT2G19860 AT4G29130 AT4G37840
Gene Name:
Enzyme Name: hexokinase, putative
EC: 2.7.1.2
- alpha-D-Glucose 6-phosphate_c → D-Glucose 1-phosphate in the unknownCompartment3. phosphoglucomutase, cytoplasmic, putative / glucose phosphomutase, putative, no gene assigned. GENE_LIST:
Gene Name:
Enzyme Name: phosphoglucomutase, cytoplasmic, putative / glucose phosphomutase, putative
EC: 5.4.2.5